AGORA2 Klebsiella pneumoniae 342: Pyruvate metabolism
Organism: Klebsiella pneumoniae 342
40 reactions and 101 genes.
Reactions are grouped by the subsystem they have in other AGORA2 strains.

1. S-(2-Hydroxyacyl)glutathione hydrolase
   H2O + S-(2-Hydroxyacyl)glutathione <=> 2-Hydroxy carboxylate + Reduced glutathione  (cytoplasm)
   Genes: WP_012540568.1

2. Lactoylglutathione Lyase, EC 4.4.1.5
   Reduced glutathione + methylglyoxal => (R)-S-lactoylglutathionate(1-)  (cytoplasm)
   Genes: WP_012541518.1 or KPK_RS11270

3. Hydroxyacylglutathione Hydrolase, EC 3.1.2.6
   H2O + (R)-S-lactoylglutathionate(1-) => Reduced glutathione + H+ + D-lactate  (cytoplasm)
   Genes: KPK_RS21360 or WP_012542800.1 or WP_012540568.1

4. D-Lactate dehydrogenase irreversible, EC 1.1.2.4, 1.1.2.5
   2 Ferricytochrome c + D-lactate => 2 Ferrocytochrome C + 2 H+ + Pyruvate  (cytoplasm)
   Genes: WP_012541042.1 or KPK_RS07710 or KPK_RS14410

5. 2-aceto-2-hydroxybutanoate synthase, EC 2.2.1.6
   2-Oxobutanoate + H+ + Pyruvate => (S)-2-Aceto-2-hydroxybutanoate + CO2  (cytoplasm)
   Genes: WP_012540750.1 or WP_012540267.1 or WP_012541462.1

6. acetylenedicarboxylate carboxy-lyase (pyruvate-forming)
   Acetylenedicarboxylate + H2O + H+ <=> CO2 + Pyruvate  (cytoplasm)
   Genes: WP_012540662.1

7. 4-hydroxy-2-oxohexanoate pyruvate-lyase (propanal-forming)
   Propanal + Pyruvate <=> 4-Hydroxy-2-oxohexanoate  (cytoplasm)
   Genes: WP_012541412.1 or KPK_RS10565

8. D-Lactate Dehydrogenase, EC 1.1.1.28
   D-lactate + NAD+ <=> H+ + NADH + Pyruvate  (cytoplasm)
   Genes: KPK_RS07710 or WP_012541042.1 or KPK_RS14410 or WP_012541042.1 or KPK_RS07710 or KPK_RS14410

9. pyruvaldehyde NAD oxidoreductase
   H2O + methylglyoxal + NAD+ <=> 2 H+ + NADH + Pyruvate  (cytoplasm)
   Genes: WP_012542950.1

10. pyruvate formate lyase, EC 2.3.1.54
   CoA + Pyruvate => Acetyl-CoA + Formate  (cytoplasm)
   Genes: KPK_RS17190 or KPK_RS23160 or KPK_RS16825 or KPK_RS09695 or KPK_RS05900 or KPK_RS17570 or KPK_RS17565 or KPK_RS23165 or KPK_RS17195 or KPK_RS16830

11. acetaldehyde dehydrogenase (acetylating), EC 1.2.1.10
   Acetaldehyde + CoA + NAD+ <=> Acetyl-CoA + H+ + NADH  (cytoplasm)
   Genes: WP_012542985.1 or KPK_RS10110 or WP_008804485.1 or KPK_RS23145 or KPK_RS06525

12. Acetyl-CoA:carbon-dioxide ligase (ADP-forming), EC 6.4.1.2
   Acetyl-CoA + Carboxybiotin-carboxyl-carrier protein => Holocarboxylase (biotin covalent bound to Lys residue of apoC) + Malonyl-CoA  (cytoplasm)
   Genes: KPK_RS06965 and KPK_RS21505

13. Pyruvate-flavodoxin oxidoreductase (EC 1.2.7.-), EC 1.2.7.1
   Acetyl-CoA + CO2 + Reduced ferredoxin <=> CoA + Oxidized ferredoxin + H+ + Pyruvate  (cytoplasm)
   Genes: KPK_RS08250 or KPK_RS14425

14. pyruvate oxidase, EC 1.2.2.2
   H2O + Pyruvate + Ubiquinone-8 => Acetate + CO2 + Ubiquinol-8  (cytoplasm)
   Genes: KPK_RS17325

15. acetate kinase, EC 2.7.2.1
   Acetate + ATP <=> Acetyl phosphate + ADP  (cytoplasm)
   Genes: WP_008803940.1 or KPK_RS07060 or KPK_RS09690 or KPK_RS09690 or WP_008806316.1 or WP_012541299.1

16. acylphosphatase (2), EC 3.6.1.7
   Acetyl phosphate + H2O => Acetate + H+ + phosphate  (cytoplasm)
   Genes: KPK_RS16905

17. phosphotransacetylase, EC 2.3.1.8
   Acetyl-CoA + phosphate <=> Acetyl phosphate + CoA  (cytoplasm)
   Genes: WP_012540923.1 or KPK_RS07055 or WP_008803939.1

18. pyruvate decarboxylase, EC 4.1.1.1
   H+ + Pyruvate => Acetaldehyde + CO2  (cytoplasm)
   Genes: KPK_RS06770 or KPK_RS06770

19. pyruvate oxidase, EC 1.2.3.3
   H+ + O2 + phosphate + Pyruvate => Acetyl phosphate + CO2 + Hydrogen peroxide  (cytoplasm)
   Genes: WP_008805831.1

20. Formate-hydrogen lyase, EC 1.2.1.2, 1.12.1.2
   Formate + H+ => CO2 + Hydrogen  (cytoplasm)

21. D-lactate dehydrogenase, EC 1.1.2.4
   D-lactate + Ubiquinone-8 => Pyruvate + Ubiquinol-8  (cytoplasm)
   Genes: KPK_RS07710 or WP_012541042.1 or KPK_RS14410

22. L-Citramalyl-CoA hydro-lyase
   (3S)-citramalyl-CoA(5-) <=> H2O + itaconyl-CoA(5-)  (cytoplasm)
   Genes: KPK_RS09790

23. aldehyde dehydrogenase (aminoacetaldehyde, nad[c]), EC 1.2.1.3
   Aminoacetaldehyde + H2O + NAD+ <=> Glycine + 2 H+ + NADH  (cytoplasm)
   Genes: WP_012540925.1 or WP_012541945.1 or WP_008807628.1 or WP_012540666.1 or KPK_RS19205 or WP_008806123.1 or KPK_RS05520 or WP_012541907.1 or WP_012542219.1 or KPK_RS08680 or WP_012541186.1 or WP_012542534.1

24. acetoin dehydrogenase, EC 1.1.1.5
   (R)-Acetoin + NAD+ => Diacetyl + H+ + NADH  (cytoplasm)
   Genes: KPK_RS10855

25. (R)-Acetoin racemase
   (R)-Acetoin <=> (S)-Acetoin  (cytoplasm)
   Genes: KPK_RS01765 or WP_004202179.1

26. 2-Oxogluterate synthase, EC 1.2.4.2, 1.8.1.4, 2.3.1.61
   CO2 + NADH + Succinyl-CoA => 2-Oxoglutarate + CoA + NAD+  (cytoplasm)
   Genes: KPK_RS18185 or KPK_RS18180 or WP_041165322.1

27. alcohol dehydrogenase (glycerol), EC 1.1.1.1
   D-Glyceraldehyde + H+ + NADH <=> Glycerol + NAD+  (cytoplasm)
   Genes: KPK_RS00345 or KPK_RS13140 or WP_041165372.1 or WP_012541772.1 or KPK_RS01175 or WP_012541151.1 or KPK_RS23615 or KPK_RS10110 or WP_012540363.1 or WP_012543067.1 or KPK_RS11130 or WP_050774485.1 or WP_012541459.1 or WP_012542063.1 or WP_009486244.1 or WP_012967962.1 or KPK_RS11965

28. alcohol dehydrogenase Propanal
   H+ + NADH + Propanal <=> NAD+ + 1-Propanol  (cytoplasm)
   Genes: WP_004150927.1 or KPK_RS03040

29. Dihydroxyacetone phosphotransferase, EC 2.7.1.121
   glycerone + Phosphoenolpyruvate => Dihydroxyacetone phosphate + Pyruvate  (cytoplasm)
   Genes: KPK_RS03005 or KPK_RS03005 or KPK_RS03005 or KPK_RS03010 or KPK_RS03005 or KPK_RS03015

30. Methylglyoxal Synthase, EC 4.2.3.3
   Dihydroxyacetone phosphate => methylglyoxal + phosphate  (cytoplasm)
   Genes: KPK_RS16935 or WP_008805898.1

31. 2-Hydroxyethylenedicarboxylate hydro-lyase
   enol-Oxaloacetate <=> Acetylenedicarboxylate + H2O  (cytoplasm)
   Genes: WP_012540662.1

32. Lactaldehyde Dehydrogenase, EC 1.2.1.22
   H2O + (S)-lactaldehyde + NAD+ => 2 H+ + L-lactate + NADH  (cytoplasm)
   Genes: KPK_RS25995 or KPK_RS14105

33. S lactate acetaldehyde lyase formate forming
   L-lactate => Acetaldehyde + Formate  (cytoplasm)
   Genes: KPK_RS22650

34. L-Lactate dehydrogenase, irreversible
   2 Ferricytochrome c + L-lactate => 2 Ferrocytochrome C + 2 H+ + Pyruvate  (cytoplasm)
   Genes: WP_012541768.1 or KPK_RS10435 or KPK_RS00720 or KPK_RS13120

35. L-Lactate dehydrogenase (ubiquinone), EC 1.1.2.3
   L-lactate + Ubiquinone-8 => Pyruvate + Ubiquinol-8  (cytoplasm)
   Genes: WP_012541768.1 or KPK_RS10435 or KPK_RS00720 or KPK_RS13120

36. L-Lactate dehydrogenase (menaquinone), EC 1.1.2.3
   L-lactate + Menaquinone 8 => Menaquinol 8 + Pyruvate  (cytoplasm)
   Genes: WP_012541768.1 or KPK_RS13120 or KPK_RS00720 or KPK_RS10435

37. Lactaldehyde Dehydrogenase, EC 1.2.1.23
   H2O + (R)-lactaldehyde + NAD+ => 2 H+ + D-lactate + NADH  (cytoplasm)
   Genes: WP_012542950.1

38. Lactaldehyde reductase (glycolaldehyde)
   glycolaldehyde + H+ + NADH <=> 1,2-Ethanediol + NAD+  (cytoplasm)
   Genes: KPK_RS04685 or WP_012543277.1 or WP_008806269.1

39. Malic Enzyme (NADP), EC 1.1.1.40
   L-malate + NADP+ => CO2 + NADPH + Pyruvate  (cytoplasm)
   Genes: KPK_RS06485

40. phosphoenolpyruvate carboxylase, EC 4.1.1.31
   CO2 + H2O + Phosphoenolpyruvate => H+ + Oxaloacetate + phosphate  (cytoplasm)
   Genes: KPK_RS25815 or WP_008807858.1

Genes: WP_012540568.1, KPK_RS09790, WP_012540925.1, WP_012541945.1, WP_008807628.1, WP_012540666.1, KPK_RS19205, WP_008806123.1, KPK_RS05520, WP_012541907.1, WP_012542219.1, KPK_RS08680, WP_012541186.1, WP_012542534.1, WP_012542985.1, KPK_RS10110, WP_008804485.1, KPK_RS23145, KPK_RS06525, KPK_RS06965, KPK_RS21505, WP_012540750.1, WP_012540267.1, WP_012541462.1, WP_008803940.1, KPK_RS07060, KPK_RS09690, WP_008806316.1, WP_012541299.1, KPK_RS10855, WP_012540662.1, KPK_RS01765, WP_004202179.1, KPK_RS16905, KPK_RS18185, KPK_RS18180, WP_041165322.1, KPK_RS00345, KPK_RS13140, WP_041165372.1, WP_012541772.1, KPK_RS01175, WP_012541151.1, KPK_RS23615, WP_012540363.1, WP_012543067.1, KPK_RS11130, WP_050774485.1, WP_012541459.1, WP_012542063.1, WP_009486244.1, WP_012967962.1, KPK_RS11965, WP_004150927.1, KPK_RS03040, KPK_RS03005, KPK_RS03010, KPK_RS03015, WP_012541042.1, KPK_RS07710, KPK_RS14410, KPK_RS21360, WP_012542800.1, WP_012541412.1, KPK_RS10565, KPK_RS22650, KPK_RS25995, KPK_RS14105, WP_012542950.1, KPK_RS04685, WP_012543277.1, WP_008806269.1, WP_012541518.1, KPK_RS11270, WP_012541768.1, KPK_RS10435, KPK_RS00720, KPK_RS13120, KPK_RS06485, KPK_RS16935, WP_008805898.1, KPK_RS17190, KPK_RS23160, KPK_RS16825, KPK_RS09695, KPK_RS05900, KPK_RS17570, KPK_RS17565, KPK_RS23165, KPK_RS17195, KPK_RS16830, KPK_RS08250, KPK_RS14425, KPK_RS17325, KPK_RS25815, WP_008807858.1, WP_012540923.1, KPK_RS07055, WP_008803939.1, KPK_RS06770, WP_008805831.1